Pantoea.dispersa_model (LanCong07/maize): Transport of unknown mechanism
Organism: Pantoea dispersa
4 reactions.
The model file names no subsystems; reactions are grouped by the subsystem or pathway that their identifiers have in BiGG, VMH, KEGG or MetaCyc, so a group may be only a fragment of its pathway.

Boundary reactions, extracellular space, both ways: 2-Oxoglutarate; (R)-Pantothenate; Succinate; Thiamin.